Peptidoglycan biosynthesis in Latilactobacillus sakei
Subsystem of Latilactobacillus_sakei_ELA214064__testmultiplegenomes_RAST_fbamodel_SEED_model (TheMEMOLab/SalmonMicrobialGenomeAtlas_SMGA), a genome-scale metabolic model of Latilactobacillus sakei. It holds 8 reactions and 6 genes.
The model file names no subsystems; reactions are grouped by the subsystem or pathway that their identifiers have in BiGG, VMH, KEGG or MetaCyc, so a group may be only a fragment of its pathway.

1. UDP N acetylmuramoyl L alanyl D glutamate L lysine gamma ligase ADP forming, EC 6.3.2.7
   ATP + L-Lysine + UDP-N-acetylmuramoyl-L-alanyl-D-glutamate -> ADP + Phosphate + H+ + UDP-N-acetylmuramoyl-L-alanyl-D-glutamyl-L-lysine  (cytosol_0)
   Genes: Latilactobacillus_sakei_ELA214064__testmultiplegenomes.RAST.CDS.1888

2. UDP-N-acetylmuramoyl-L-alanyl-D-glutamyl-L-lysine:alanyl-D-alanine, EC 6.3.2.10
   ATP + Ala-Ala + UDP-N-acetylmuramoyl-L-alanyl-gamma-D-glutamyl-L-lysine -> ADP + Phosphate + H+ + UDPMurAc(oyl-L-Ala-D-gamma-Glu-L-Lys-D-Ala-D-Ala)  (cytosol_0)
   Genes: Latilactobacillus_sakei_ELA214064__testmultiplegenomes.RAST.CDS.1232

3. UDPMurAcoyl L Ala D gamma Glu L Lys D Ala D Ala undecaprenyl phosphate phospho N acetylmuramoyl pentapeptide transferase, EC 2.7.8.13
   Undecaprenylphosphate + UDPMurAc(oyl-L-Ala-D-gamma-Glu-L-Lys-D-Ala-D-Ala) <-> UMP + MurAc(oyl-L-Ala-D-gamma-Glu-L-Lys-D-Ala-D-Ala)-diphospho- undecaprenol  (cytosol_0)
   Genes: Latilactobacillus_sakei_ELA214064__testmultiplegenomes.RAST.CDS.1754

4. UDP N acetylmuramoyl L alanyl gamma D glutamyl meso 2 6 diaminopimeloyl D alanyl D alanine undecaprenyl phosphate phospho N acetylmuramoyl pentapeptide transferase, EC 2.7.8.13
   Undecaprenylphosphate + UDP-N-acetylmuramoyl-L-alanyl-D-glutamyl-6-carboxy-L-lysyl-D-alanyl- D-alanine <-> UMP + Undecaprenyl-diphospho-N-acetylmuramoyl-L-alanyl-D-glutamyl-meso-2-6-diaminopimeloyl-D-alanyl-D-alanine  (cytosol_0)
   Genes: Latilactobacillus_sakei_ELA214064__testmultiplegenomes.RAST.CDS.1754

5. UDP N acetyl D glucosamine undecaprenyl diphospho N acetylmuramoyl L alanyl gamma D glutamyl meso 2 6 diaminopimeloyl D alanyl D alanine 4 beta N acetylglucosaminlytransferase, EC 2.4.1.227
   UDP-N-acetylglucosamine + Undecaprenyl-diphospho-N-acetylmuramoyl-L-alanyl-D-glutamyl-meso-2-6-diaminopimeloyl-D-alanyl-D-alanine <-> UDP + Undecaprenyl-diphospho-N-acetylmuramoyl--N-acetylglucosamine-L-ala-D-glu-meso-2-6-diaminopimeloyl-D-ala-D-ala  (cytosol_0)
   Genes: Latilactobacillus_sakei_ELA214064__testmultiplegenomes.RAST.CDS.1752

6. UDP N acetyl D glucosamine N acetyl alpha D muramyloyl L Ala gamma D Glu L Lys D Ala D Ala diphosphoundecaprenol 4 beta N acetylglucosaminlytransferase, EC 2.4.1.227
   UDP-N-acetylglucosamine + MurAc(oyl-L-Ala-D-gamma-Glu-L-Lys-D-Ala-D-Ala)-diphospho- undecaprenol <-> UDP + Undecaprenyl-diphospho-N-acetylmuramoyl-(N-acetylglucosamine)-L-alanyl-gamma-D-glutamyl-L-lysyl-D-alanyl-D-alanine  (cytosol_0)
   Genes: Latilactobacillus_sakei_ELA214064__testmultiplegenomes.RAST.CDS.1752

7. Undecaprenyl diphospho N acetylmuramoyl N acetylglucosamine L alanyl gamma D glutamyl L lysyl D alanyl D alanine ammonia ligase ADP forming, EC 6.3.5.-
   ATP + NH3 + Undecaprenyl-diphospho-N-acetylmuramoyl-(N-acetylglucosamine)-L-alanyl-gamma-D-glutamyl-L-lysyl-D-alanyl-D-alanine -> ADP + Phosphate + H+ + Undecaprenyl-diphospho-N-acetylmuramoyl-(N-acetylglucosamine)-L-alanyl-D-isoglutaminyl-L-lysyl-D-alanyl-D-alanine  (cytosol_0)
   Genes: Latilactobacillus_sakei_ELA214064__testmultiplegenomes.RAST.CDS.298

8. Undecaprenyl-diphosphate phosphohydrolase, EC 3.6.1.27
   H2O + Bactoprenyl diphosphate -> Phosphate + 2 H+ + Undecaprenylphosphate  (cytosol_0)
   Genes: Latilactobacillus_sakei_ELA214064__testmultiplegenomes.RAST.CDS.178

Genes: Latilactobacillus_sakei_ELA214064__testmultiplegenomes.RAST.CDS.1752, Latilactobacillus_sakei_ELA214064__testmultiplegenomes.RAST.CDS.1754, Latilactobacillus_sakei_ELA214064__testmultiplegenomes.RAST.CDS.1888, Latilactobacillus_sakei_ELA214064__testmultiplegenomes.RAST.CDS.298, Latilactobacillus_sakei_ELA214064__testmultiplegenomes.RAST.CDS.1232, Latilactobacillus_sakei_ELA214064__testmultiplegenomes.RAST.CDS.178